Roseibacterium-elongatum (paromita98/RECONSTRUCTION-OF-GENOME-SCALE-METABOLIC-MODEL): spirilloxanthin and 2,2'-diketo-spirilloxanthin biosynthesis
Organism: Roseicyclus elongatus
8 reactions and 1 gene.

reaction | equation | compartment | EC | gene rule | PMID
lycopene hydro-lyase (1-hydroxy-1,2-dihydrolycopene-forming) | H2O + gamma-Carotene → 1'-Hydroxy-gamma-carotene | cytosol | 4.2.1.131 | NZ_CP004372_1_1062845_1062018 | -
lycopene hydro-lyase (1-hydroxy-1,2-dihydrolycopene-forming) | H2O + Lycopene → Rhodopin | cytosol | 4.2.1.131 | NZ_CP004372_1_1062845_1062018 | -
lycopene hydro-lyase (1-hydroxy-1,2-dihydrolycopene-forming) | H2O + Anhydrorhodovibrin ⇌ Rhodovibrin | cytosol | 4.2.1.131 | NZ_CP004372_1_1062845_1062018 | -
lycopene hydro-lyase (1-hydroxy-1,2-dihydrolycopene-forming) | H2O + 3,4-Dihydroanhydrorhodovibrin ⇌ 3',4'-Dihydrorhodovibrin | cytosol | 4.2.1.131 | NZ_CP004372_1_1062845_1062018 | -
lycopene hydro-lyase (1-hydroxy-1,2-dihydrolycopene-forming) | H2O + Neurosporene → Chloroxanthin | cytosol | 4.2.1.131 | NZ_CP004372_1_1062845_1062018 | -
lycopene hydro-lyase (1-hydroxy-1,2-dihydrolycopene-forming) | H2O + Spheroidene ⇌ Hydroxyspheroidene | cytosol | 4.2.1.131 | NZ_CP004372_1_1062845_1062018 | -
lycopene hydro-lyase (1-hydroxy-1,2-dihydrolycopene-forming) | H2O + Spheroidenone ⇌ Hydroxyspheroidenone | cytosol | 4.2.1.131 | NZ_CP004372_1_1062845_1062018 | -
lycopene hydro-lyase (1-hydroxy-1,2-dihydrolycopene-forming) | H2O + Chlorobactene → Hydroxychlorobactene | cytosol | 4.2.1.131 | NZ_CP004372_1_1062845_1062018 | -